CoA synthesis in Shigella flexneri K 272
Subsystem of AGORA2 Shigella flexneri K 272, a genome-scale metabolic model of Shigella flexneri K 272, version 2.01. It holds 12 reactions and 10 genes.

reaction | equation | compartment | EC | gene rule | PMID
3-methyl-2-oxobutanoate hydroxymethyltransferase | 3-methyl-2-oxobutanoate + H2O + 5,10-Methylenetetrahydrofolate → 2-Dehydropantoate + 5,6,7,8-Tetrahydrofolate | cytosol | 2.1.2.11 | 766148.3.496.peg | -
2-dehydropantoate 2-reductase | 2-Dehydropantoate + H+ + NADPH → NADP+ + (R)-Pantoate | cytosol | 1.1.1.169 | 766148.3.686.peg | -
pantothenate synthase | beta-alanine + ATP + (R)-Pantoate → AMP + H+ + (R)-Pantothenate + Diphosphate | cytosol | 6.3.2.1 | 766148.3.495.peg | -
Pantothenate Kinase | ATP + (R)-Pantothenate → D-4-Phosphopantothenate + ADP + H+ | cytosol | 2.7.1.33 | 766148.3.5018_7.peg | -
Phosphopantothenate-Cysteine Ligase | D-4-Phosphopantothenate + ATP + L-cysteine → N-((R)-4-Phosphopantothenoyl)-L-cysteine + AMP + H+ + Diphosphate | cytosol | 6.3.2.-, 6.3.2.5 | SFK272_RS22580 | -
Phosphopantothenoylcysteine Decarboxylase | N-((R)-4-Phosphopantothenoyl)-L-cysteine + H+ → CO2 + Pantetheine 4-phosphate | cytosol | 4.1.1.36 | 766148.3.4614.peg | -
Phosphopantetheine Adenylyltransferase (Ec 2.7.7.3) | ATP + H+ + Pantetheine 4-phosphate → Dephospho-CoA + Diphosphate | cytosol | - | 766148.3.4619_15.peg | -
Dephospho Coenzyme A Kinase | ATP + Dephospho-CoA → ADP + CoA + H+ | cytosol | 2.7.1.24 | 766148.3.461_12.peg | -
ATP:Pantothenate 4-Phosphotransferase | ATP + pantetheine ⇌ ADP + H+ + Pantetheine 4-phosphate | cytosol | 2.7.1.33 | 766148.3.5018_7.peg | -
(R)-4-Phosphopantothenate:L-Cysteine Ligase Ec:6.3.2.5 | D-4-Phosphopantothenate + CTP + L-cysteine → N-((R)-4-Phosphopantothenoyl)-L-cysteine + CMP + H+ + Diphosphate | cytosol | 6.3.2.5 | 766148.3.4614.peg | -
acyl-carrier protein synthase | apoprotein + CoA → acyl carrier protein + H+ + adenosine 3,5-bismonophosphate(4-) | cytosol | 2.7.8.7 | SFK272_RS16180 | -
[acyl-carrier-protein] phosphodiesterase | acyl carrier protein + H2O → apoprotein + H+ + Pantetheine 4-phosphate | cytosol | 3.1.4.14 | SFK272_RS03195 | -